# DNA replication - Pantoea ananatis LMG 5342
KEGG pathway plf03030
Organism: Pantoea ananatis LMG 5342 (Prokaryotes > Bacteria > Enterobacteria > Pantoea)
Genes are placed on KEGG's reference pathway by orthology. The organism may not use every step.
Class: Genetic Information Processing > Replication and repair

[Genes]
yicF (PANA5342_0115): NAD-dependent DNA ligase LigB [K01972; EC 6.5.1.2]
ligA (PANA5342_1289): NAD-dependent DNA ligase LigA [K01972; EC 6.5.1.2]
PANA5342_1877: DnaB domain-containing protein helicase domain-containing protein [K02314; EC 5.6.2.3]
dnaB1 (PANA5342_4021): replicative DNA helicase DnaB [K02314; EC 5.6.2.3]
dnaB3 (PANA5342_4157): Replicative DNA helicase [K02314; EC 5.6.2.3]
dnaG (PANA5342_0669): DNA primase [K02316; EC 2.7.7.101]
polA (PANA5342_0096): DNA polymerase I [K02335; EC 2.7.7.7]
dnaE (PANA5342_3500): DNA polymerase III, alpha subunit [K02337; EC 2.7.7.7]
dnaN (PANA5342_0002): DNA polymerase III beta subunit DnaN [K02338; EC 2.7.7.7]
holC (PANA5342_3803): DNA polymerase III, chi subunit HolC [K02339; EC 2.7.7.7]
holA (PANA5342_3161): DNA polymerase III delta subunit HolA [K02340; EC 2.7.7.7]
holB (PANA5342_2736): DNA polymerase III delta' subunit [K02341; EC 2.7.7.7]
dnaQ (PANA5342_3477): DNA polymerase III, epsilon subunit [K02342; EC 2.7.7.7]
dnaX (PANA5342_3269): DNA polymerase III tau subunit DnaX [K02343; EC 2.7.7.7]
holE1 (PANA5342_1979): DNA polymerase III subunit theta [K02345; EC 2.7.7.7]
holE3 (PANA5342_3937): DNA polymerase III theta subunit [K02345; EC 2.7.7.7]
ssb1 (PANA5342_4012): Single-stranded DNA-binding protein [K03111]
ssb3 (PANA5342_4148): Single-stranded DNA-binding protein [K03111]
rnhA (PANA5342_3478): Ribonuclease HI [K03469; EC 3.1.26.4]
rnhB (PANA5342_3501): ribonuclease HII RnhB [K03470; EC 3.1.26.4]
